A KEGG organism pathway
Organism: Idiomarina loihiensis L2TR (Prokaryotes > Bacteria > other Gammaproteobacteria > Idiomarina)
The steps and any description are KEGG's general ones. This genome's genes are matched to them by orthology.

[Genes]
- fliE (IL1201): Flagellar hook-basal body protein [K02408]
- fliF (IL1200): Flagellar basal body M-ring protein [K02409]
- fliG (IL1199): Flagellar motor switch protein [K02410]
- fliH_1 (IL1198): type III secretory pathway protein [K02411]
- fliI (IL1197): type III secretory pathway ATPase [K02412; EC 7.4.2.8]
- fliJ (IL1196): Flagellar biosynthesis chaperone [K02413]
- fliK (IL1195): Flagellar hook-length control protein [K02414]
- fliL_1 (IL0266): Flagellar basal body-associated protein [K02415]
- fliL_2 (IL1194): Flagellar basal body-associated protein [K02415]
- fliM (IL1193): Flagellar motor switch protein [K02416]
- fliN (IL1192): Flagellar motor switch [K02417]
- fliO (IL1191): Flagellar biosynthesis protein [K02418]
- fliP (IL1190): Flagellar biosynthesis protein FliP [K02419]
- fliQ (IL1189): Flagellar biosynthesis protein FliQ [K02420]
- fliR (IL1188): Flagellar biosynthesis protein FliR [K02421]
- flhA (IL1120): Flagellar biosynthesis protein FlhA [K02400]
- flhB (IL1187): Flagellar biosynthesis proten FlhB [K02401]
- flgA (IL1150): Flagellar basal body P-ring biosynthesis protein [K02386]
- flgB (IL1147): Flagellar basal body protein [K02387]
- flgC (IL1146): Flagellar basal body rod protein [K02388]
- flgD (IL1145): Flagellar hook capping protein [K02389]
- flgE (IL1144): Flagellar hook protein FlgE [K02390]
- flgF (IL1143): Flagella basal body rod protein [K02391]
- flgG (IL1142): Flagella basal body rod protein [K02392]
- flgH (IL1141): Flagellar basal body L-ring protein [K02393]
- flgI (IL1140): Flagellar basal-body P-ring protein [K02394]
- flgJ (IL1139): Flagellum-specific muramidase [K02395]
- flgK (IL1138): Flagellar hook-associated protein [K02396]
- flgL (IL1137): Flagellin [K02397]
- IL1153: Uncharacterized conserved secreted protein [K09860]
- motX (IL2001): Na+-type flagellar protein, contains TPR repeats [K21217]
- motY (IL1801): Sodium-type flagellar protein motY precursor [K21218]
- fliC (IL1136): Flagellin [K02406]
- fliD (IL1134): Flagellar capping protein [K02407]
- fliS (IL1133): Flagellin-specific chaperone FliS [K02422]
- motA (IL2135): Flagellar motor component [K02556]
- motB (IL2134): Flagellar motor protein [K02557]
- flgM (IL1151): Negative regulator of flagellin synthesis [K02398]
- flgN (IL1152): Flagellar synthesis protein FlgN [K02399]
- rpoD (IL2200): DNA-directed RNA polymerase sigma 70 subunit [K03086]
- hyfR (IL1204): Probable response regulator of flagellar motility [K10941]
- rpoN (IL0396): DNA-directed RNA polymerase specialized sigma 54/60 subunit [K03092]
- fliH_2 (IL1202): Flagellar biosynthesis protein [K10943]
- fliA (IL1117): DNA-directed RNA polymerase specialized sigma 28 subunit [K02405]

This pathway is Flagellar assembly - Idiomarina loihiensis L2TR.
KEGG pathway ilo02040
Class: Cellular Processes > Cell motility
